One subsystem of AGORA2 Staphylococcus epidermidis NIHLM020, a genome-scale metabolic model of Staphylococcus epidermidis NIHLM020, version 2.01: 17 reactions and 31 genes.

reaction | equation | compartment | EC | gene rule | PMID
ADP:alpha-D-aldose-1-phosphate adenylyltransferase | ADP + beta-L-Aldose 1-phosphate ⇌ ADP-aldose + phosphate | cytosol | - | WP_002438012.1 | -
Amide hydrolase | Amide + H2O ⇌ R total + Ammonium | cytosol | - | (WP_002495514.1 or HMPREF9981_RS08015 or HMPREF9981_RS04560 or HMPREF9981_RS03645) or (HMPREF9981_RS09415 or WP_001830433.1 or HMPREF9981_RS00445) or EQW00_RS07275 | -
D-Glyceraldehyde 3-phosphate phosphatase | L-arginine + Glyceraldehyde 3-phosphate ⇌ H+ + L-N2-(2-Carboxyethyl)arginine + phosphate | cytosol | - | WP_002500594.1 or HMPREF9981_RS02875 or EQW00_RS04090 or HMPREF9981_RS02980 | -
Carboxylic Acid Dissociation | CO2 + H2O ⇌ H+ + Bicarbonate | cytosol | 4.2.1.1 | - | -
S-Adenosyl-L-Methionine:tRNA Guanine N7-Methyltransferase; | tRNA-Containing-N7-Methylguanine + S-Adenosyl-L-homocysteine + H+ ⇌ tRNA-Guanine + S-Adenosyl-L-methionine | cytosol | 2.1.1.33 | WP_002500582.1 | -
S-Adenosyl-L-Methionine:2- (3-Carboxy-3-Aminopropyl)-L-Histidine Methyltransferase | Peptide-2-[3-Carboxy-3-(Methylammonio)Propyl]-L-Histidine + S-Adenosyl-L-homocysteine + H+ ⇌ Peptide-2-(3-Carboxy-3-Aminopropyl)-L-Histidine + S-Adenosyl-L-methionine | cytosol | 2.1.1.98 | gcvT | -
alcohol:NAD+ oxidoreductase | 2-Hydroxymethylnaphthalene + NAD+ ⇌ 2-Naphthaldehyde + H+ + NADH | cytosol | - | HMPREF9981_RS04395 or HMPREF9981_RS09555 or WP_001829310.1 or WP_002484496.1 or WP_002500600.1 | -
alcohol:NAD+ oxidoreductase | 1-Hydroxymethylnaphthalene + NAD+ ⇌ 1-Naphthaldehyde + H+ + NADH | cytosol | - | WP_002484496.1 or WP_001829310.1 or WP_002500600.1 or HMPREF9981_RS04395 or HMPREF9981_RS09555 | -
primary_alcohol:NAD+ oxidoreductase | Primary alcohol + NAD+ ⇌ Aldehyde + H+ + NADH | cytosol | - | HMPREF9981_RS09555 or HMPREF9981_RS04395 or WP_002500600.1 or WP_001829310.1 or WP_002484496.1 | -
2-Oxo-acid carboxy-lyase | 2-Oxocarboxylate + H+ ⇌ Aldehyde + CO2 | cytosol | - | HMPREF9981_RS08055 or EQW00_RS01655 | -
[Acetyl-CoA carboxylase] phosphate phosphohydrolase | [Acetyl-CoA carboxylase] phosphate + H2O ⇌ [Acetyl-CoA carboxylase] + H+ + phosphate | cytosol | - | EQW00_RS04890 or EQW00_RS04140 | -
Peroxidase (Multiple Substrates) | Hydrogen peroxide + methanol → formaldehyde + 2 H2O | cytosol | 1.11.1.21, 1.11.1.6, 1.11.1.7 | HMPREF9981_RS06875 or EQW00_RS07585 | -
Peptidyl-tRNA:aminoacyl-tRNA N-peptidyltransferase | Aminoacyl-tRNA + 2 H+ + Peptidyl-tRNA ⇌ tRNA + Peptidyl-aminoacyl-tRNA | cytosol | - | EQW00_RS03495 | -
D-Amino acid:pyruvate aminotransferase | D-Amino acid + H+ + Pyruvate ⇌ 2-Oxocarboxylate + D-alanine | cytosol | - | dat | -
Secondary_alcohol:NAD+ oxidoreductase | Secondary alcohol + NAD+ ⇌ H+ + Ketone + NADH | cytosol | - | WP_002500600.1 or WP_002484496.1 or WP_001829310.1 or HMPREF9981_RS09555 or HMPREF9981_RS04395 | -
CTP:D-Tagatose 6-Phosphate 1-Phosphotransferase | D-tagatofuranose 6-phosphate(2-) + CTP ⇌ D-tagatofuranose 1,6-bisphosphate(4-) + CDP + H+ | cytosol | - | HMPREF9981_RS09310 or WP_002456016.1 or HMPREF9981_RS09305 | -
ITP:D-Tagatose 6-Phosphate 1-Phosphotransferase | D-tagatofuranose 6-phosphate(2-) + ITP(3-) ⇌ D-tagatofuranose 1,6-bisphosphate(4-) + H+ + IDP(3-) | cytosol | - | HMPREF9981_RS09305 or WP_002456016.1 or HMPREF9981_RS09310 | -

Subsystem: Miscellaneous